One subsystem of AGORA2 Escherichia coli ATCC 8739, a genome-scale metabolic model of Escherichia coli ATCC 8739, version 2.01: 1166 reactions (part 6 of 6).

reaction | equation | compartment | EC | gene rule | PMID
SCH 488128 diffusion extracellular to periplasm | SCH 488128 [extracellular space] <=> SCH 488128 [periplasm] | several | - | - | -
Glucuronate transport in via proton symport SCH 488128, periplasmatic | H+ [periplasm] + SCH 488128 [periplasm] => H+ [cytosol] + SCH 488128 [cytosol] | several | - | - | -
SCH 57871 Glucuronide diffusion extracellular to periplasm | SCH 57871 Glucuronide [extracellular space] <=> SCH 57871 Glucuronide [periplasm] | several | - | - | -
Glucuronate transport in via proton symport SCH 57871 Glucuronide, periplasmatic | H+ [periplasm] + SCH 57871 Glucuronide [periplasm] => H+ [cytosol] + SCH 57871 Glucuronide [cytosol] | several | - | - | -
beta-glucuronidase reaction product export SCH 57871, periplasmatic | SCH 57871 [cytosol] => SCH 57871 [periplasm] | several | - | - | -
SCH 57871 diffusion extracellular to periplasm | SCH 57871 [extracellular space] <=> SCH 57871 [periplasm] | several | - | - | -
selenite diffusion extracellular to periplasm | selenite [extracellular space] <=> selenite [periplasm] | several | - | - | -
selenate diffusion extracellular to periplasm | selenate [extracellular space] <=> selenate [periplasm] | several | - | - | -
D-serine diffusion extracellular to periplasm | D-serine [extracellular space] <=> D-serine [periplasm] | several | - | - | -
d_Serine transport via proton symport, periplasmatic | H+ [periplasm] + D-serine [periplasm] <=> H+ [cytosol] + D-serine [cytosol] | several | - | - | -
L-serine diffusion extracellular to periplasm | L-serine [extracellular space] <=> L-serine [periplasm] | several | - | - | -
Major Facilitator (Mfs) Tcdb:2.A.18.8.1, periplasmatic | H+ [periplasm] + L-serine [periplasm] => H+ [cytosol] + L-serine [cytosol] | several | - | - | -
Major Facilitator (Mfs) Tcdb:2.A.1.44.1, periplasmatic | L-serine [periplasm] <=> L-serine [cytosol] | several | - | - | -
Nw 1689 Acyl Glucuronide diffusion extracellular to periplasm | Nw 1689 Acyl Glucuronide [extracellular space] <=> Nw 1689 Acyl Glucuronide [periplasm] | several | - | - | -
Glucuronate transport in via proton symport Nw 1689 Acyl Glucuronide, periplasmatic | H+ [periplasm] + Nw 1689 Acyl Glucuronide [periplasm] => H+ [cytosol] + Nw 1689 Acyl Glucuronide [cytosol] | several | - | - | -
beta-glucuronidase reaction product export Nw 1689 (N-Dealkylated Safinamide), periplasmatic | Nw 1689 (N-Dealkylated Safinamide) [cytosol] => Nw 1689 (N-Dealkylated Safinamide) [periplasm] | several | - | - | -
Nw 1689 (N-Dealkylated Safinamide) diffusion extracellular to periplasm | Nw 1689 (N-Dealkylated Safinamide) [extracellular space] <=> Nw 1689 (N-Dealkylated Safinamide) [periplasm] | several | - | - | -
Sulfathiazole Glucuronide diffusion extracellular to periplasm | Sulfathiazole Glucuronide [extracellular space] <=> Sulfathiazole Glucuronide [periplasm] | several | - | - | -
Glucuronate transport in via proton symport Sulfathiazole Glucuronide, periplasmatic | H+ [periplasm] + Sulfathiazole Glucuronide [periplasm] => H+ [cytosol] + Sulfathiazole Glucuronide [cytosol] | several | - | - | -
beta-glucuronidase reaction product export Sulfathiazole, periplasmatic | Sulfathiazole [cytosol] => Sulfathiazole [periplasm] | several | - | - | -
Sulfathiazole diffusion extracellular to periplasm | Sulfathiazole [extracellular space] <=> Sulfathiazole [periplasm] | several | - | - | -
Siroheme diffusion extracellular to periplasm | Siroheme [extracellular space] <=> Siroheme [periplasm] | several | - | - | -
Siroheme transport via ABC system, periplasmatic | ATP [cytosol] + H2O [cytosol] + Siroheme [periplasm] => ADP [cytosol] + H+ [cytosol] + phosphate [cytosol] + Siroheme [cytosol] | several | - | - | -
simvastatin-acyl-glucuronide diffusion extracellular to periplasm | simvastatin-acyl-glucuronide [extracellular space] <=> simvastatin-acyl-glucuronide [periplasm] | several | - | - | -
Glucuronate transport in via proton symport simvastatin-acyl-glucuronide, periplasmatic | H+ [periplasm] + simvastatin-acyl-glucuronide [periplasm] => H+ [cytosol] + simvastatin-acyl-glucuronide [cytosol] | several | - | - | -
2-Sulfamoylacetylphenol Glucuronide diffusion extracellular to periplasm | 2-Sulfamoylacetylphenol Glucuronide [extracellular space] <=> 2-Sulfamoylacetylphenol Glucuronide [periplasm] | several | - | - | -
Glucuronate transport in via proton symport 2-Sulfamoylacetylphenol Glucuronide, periplasmatic | H+ [periplasm] + 2-Sulfamoylacetylphenol Glucuronide [periplasm] => H+ [cytosol] + 2-Sulfamoylacetylphenol Glucuronide [cytosol] | several | - | - | -
beta-glucuronidase reaction product export 2-Sulfamoylacetylphenol, periplasmatic | 2-Sulfamoylacetylphenol [cytosol] => 2-Sulfamoylacetylphenol [periplasm] | several | - | - | -
2-Sulfamoylacetylphenol diffusion extracellular to periplasm | 2-Sulfamoylacetylphenol [extracellular space] <=> 2-Sulfamoylacetylphenol [periplasm] | several | - | - | -
beta-glucuronidase reaction product export simvastatin dihydroxy acid form, periplasmatic | simvastatin dihydroxy acid form [cytosol] => simvastatin dihydroxy acid form [periplasm] | several | - | - | -
simvastatin dihydroxy acid form diffusion extracellular to periplasm | simvastatin dihydroxy acid form [extracellular space] <=> simvastatin dihydroxy acid form [periplasm] | several | - | - | -
SN38 glucuronide diffusion extracellular to periplasm | SN38 glucuronide [extracellular space] <=> SN38 glucuronide [periplasm] | several | - | - | -
Glucuronate transport in via proton symport SN38 glucuronide, periplasmatic | H+ [periplasm] + SN38 glucuronide [periplasm] => H+ [cytosol] + SN38 glucuronide [cytosol] | several | - | - | -
beta-glucuronidase reaction product export SN-38 (active metabolite of irinotecan), periplasmatic | SN-38 [cytosol] => SN-38 [periplasm] | several | - | - | -
SN-38 diffusion extracellular to periplasm | SN-38 [extracellular space] <=> SN-38 [periplasm] | several | - | - | -
sulfate diffusion extracellular to periplasm | sulfate [extracellular space] <=> sulfate [periplasm] | several | - | - | -
sulfate transport in via proton symport, periplasmatic | H+ [periplasm] + sulfate [periplasm] <=> H+ [cytosol] + sulfate [cytosol] | several | - | - | -
sulfate transport via ABC system, periplasmatic | ATP [cytosol] + H2O [cytosol] + sulfate [periplasm] => ADP [cytosol] + H+ [cytosol] + phosphate [cytosol] + sulfate [cytosol] | several | 3.6.3.25 | - | -
Spermidine diffusion extracellular to periplasm | Spermidine [extracellular space] <=> Spermidine [periplasm] | several | - | - | -
spermidine transport via ABC system, periplasmatic | ATP [cytosol] + H2O [cytosol] + Spermidine [periplasm] => ADP [cytosol] + H+ [cytosol] + phosphate [cytosol] + Spermidine [cytosol] | several | 3.6.3.31 | - | -
spermidine excretion (cytosol to extracellular), periplasmatic | Spermidine [cytosol] => Spermidine [periplasm] | several | - | - | -
Sulfinpyrazone Glucuronide diffusion extracellular to periplasm | Sulfinpyrazone Glucuronide [extracellular space] <=> Sulfinpyrazone Glucuronide [periplasm] | several | - | - | -
Glucuronate transport in via proton symport Sulfinpyrazone Glucuronide, periplasmatic | H+ [periplasm] + Sulfinpyrazone Glucuronide [periplasm] => H+ [cytosol] + Sulfinpyrazone Glucuronide [cytosol] | several | - | - | -
Sulfinpyrazone Sulfone Glucuronide diffusion extracellular to periplasm | Sulfinpyrazone Sulfone Glucuronide [extracellular space] <=> Sulfinpyrazone Sulfone Glucuronide [periplasm] | several | - | - | -
Glucuronate transport in via proton symport Sulfinpyrazone Sulfone Glucuronide, periplasmatic | H+ [periplasm] + Sulfinpyrazone Sulfone Glucuronide [periplasm] => H+ [cytosol] + Sulfinpyrazone Sulfone Glucuronide [cytosol] | several | - | - | -
beta-glucuronidase reaction product export Sulfinpyrazone Sulfone, periplasmatic | Sulfinpyrazone Sulfone [cytosol] => Sulfinpyrazone Sulfone [periplasm] | several | - | - | -
Sulfinpyrazone Sulfone diffusion extracellular to periplasm | Sulfinpyrazone Sulfone [extracellular space] <=> Sulfinpyrazone Sulfone [periplasm] | several | - | - | -
beta-glucuronidase reaction product export Sulfinpyrazone, periplasmatic | Sulfinpyrazone [cytosol] => Sulfinpyrazone [periplasm] | several | - | - | -
Sulfinpyrazone diffusion extracellular to periplasm | Sulfinpyrazone [extracellular space] <=> Sulfinpyrazone [periplasm] | several | - | - | -
Sitagliptin M3 (Ether Glucuronide Conjugate Of A Hydroxylated Derivative) diffusion extracellular to periplasm | Sitagliptin M3 (Ether Glucuronide Conjugate Of A Hydroxylated Derivative) [extracellular space] <=> Sitagliptin M3 (Ether Glucuronide Conjugate Of A Hydroxylated Derivative) [periplasm] | several | - | - | -
Glucuronate transport in via proton symport Sitagliptin M3 (Ether Glucuronide Conjugate Of A Hydroxylated Derivative), periplasm... <Preview truncated at 128 characters> | H+ [periplasm] + Sitagliptin M3 (Ether Glucuronide Conjugate Of A Hydroxylated Derivative) [periplasm] => H+ [cytosol] + Sitagliptin M3 (Ether Glucuronide Conjugate Of A Hydroxylated Derivative) [cytosol] | several | - | - | -
Sitagliptin M4 (N-Carbomyl Glucuronide Conjugate) diffusion extracellular to periplasm | Sitagliptin M4 (N-Carbomyl Glucuronide Conjugate) [extracellular space] <=> Sitagliptin M4 (N-Carbomyl Glucuronide Conjugate) [periplasm] | several | - | - | -
Glucuronate transport in via proton symport Sitagliptin M4 (N-Carbomyl Glucuronide Conjugate), periplasmatic | H+ [periplasm] + Sitagliptin M4 (N-Carbomyl Glucuronide Conjugate) [periplasm] => H+ [cytosol] + Sitagliptin M4 (N-Carbomyl Glucuronide Conjugate) [cytosol] | several | - | - | -
beta-glucuronidase reaction product export Sitagliptin, periplasmatic | Sitagliptin [cytosol] => Sitagliptin [periplasm] | several | - | - | -
Sitagliptin diffusion extracellular to periplasm | Sitagliptin [extracellular space] <=> Sitagliptin [periplasm] | several | - | - | -
Stachyose diffusion extracellular to periplasm | Stachyose [extracellular space] <=> Stachyose [periplasm] | several | - | - | -
stachyose transport via ABC system (import), periplasmatic | ATP [cytosol] + H2O [cytosol] + Stachyose [periplasm] => ADP [cytosol] + H+ [cytosol] + phosphate [cytosol] + Stachyose [cytosol] | several | - | - | -
Sucrose diffusion extracellular to periplasm | Sucrose [extracellular space] <=> Sucrose [periplasm] | several | - | - | -
sucrose transport via PEP:Pyr PTS, periplasmatic | Phosphoenolpyruvate [cytosol] + Sucrose [periplasm] => Pyruvate [cytosol] + Sucrose 6-phosphate [cytosol] | several | - | - | -
sulfoacetate diffusion extracellular to periplasm | sulfoacetate [extracellular space] <=> sulfoacetate [periplasm] | several | - | - | -
sulfoacetate transport via ABC system, periplasmatic | ATP [cytosol] + H2O [cytosol] + sulfoacetate [periplasm] => ADP [cytosol] + H+ [cytosol] + phosphate [cytosol] + sulfoacetate [cytosol] | several | - | - | -
S-4-Hydroxywarfarin Glucuronate diffusion extracellular to periplasm | S-4-Hydroxywarfarin Glucuronate [extracellular space] <=> S-4-Hydroxywarfarin Glucuronate [periplasm] | several | - | - | -
Glucuronate transport in via proton symport S-4-Hydroxywarfarin Glucuronate, periplasmatic | S-4-Hydroxywarfarin Glucuronate [periplasm] + H+ [periplasm] => S-4-Hydroxywarfarin Glucuronate [cytosol] + H+ [cytosol] | several | - | - | -
beta-glucuronidase reaction product export S-4-Hydroxywarfarin, periplasmatic | S-4-Hydroxywarfarin [cytosol] => S-4-Hydroxywarfarin [periplasm] | several | - | - | -
S-4-Hydroxywarfarin diffusion extracellular to periplasm | S-4-Hydroxywarfarin [extracellular space] <=> S-4-Hydroxywarfarin [periplasm] | several | - | - | -
S-6-Hydroxywarfarin Glucuronate diffusion extracellular to periplasm | S-6-Hydroxywarfarin Glucuronate [extracellular space] <=> S-6-Hydroxywarfarin Glucuronate [periplasm] | several | - | - | -
Glucuronate transport in via proton symport S-6-Hydroxywarfarin Glucuronate, periplasmatic | S-6-Hydroxywarfarin Glucuronate [periplasm] + H+ [periplasm] => S-6-Hydroxywarfarin Glucuronate [cytosol] + H+ [cytosol] | several | - | - | -
beta-glucuronidase reaction product export S-6-Hydroxywarfarin, periplasmatic | S-6-Hydroxywarfarin [cytosol] => S-6-Hydroxywarfarin [periplasm] | several | - | - | -
S-6-Hydroxywarfarin diffusion extracellular to periplasm | S-6-Hydroxywarfarin [extracellular space] <=> S-6-Hydroxywarfarin [periplasm] | several | - | - | -
D-Tagaturonate diffusion extracellular to periplasm | D-Tagaturonate [extracellular space] <=> D-Tagaturonate [periplasm] | several | - | - | -
D-Tagaturonate transport via ABC system, periplasmatic | ATP [cytosol] + H2O [cytosol] + D-Tagaturonate [periplasm] => ADP [cytosol] + H+ [cytosol] + phosphate [cytosol] + D-Tagaturonate [cytosol] | several | - | - | -
N-(2-Methyl-3-Chlorophenyl)-Anthranilic Acid diffusion extracellular to periplasm | N-(2-Methyl-3-Chlorophenyl)-Anthranilic Acid [extracellular space] <=> N-(2-Methyl-3-Chlorophenyl)-Anthranilic Acid [periplasm] | several | - | - | -
Glucuronate transport in via proton symport N-(2-Methyl-3-Chlorophenyl)-Anthranilic Acid, periplasmatic | H+ [periplasm] + N-(2-Methyl-3-Chlorophenyl)-Anthranilic Acid [periplasm] => H+ [cytosol] + N-(2-Methyl-3-Chlorophenyl)-Anthranilic Acid [cytosol] | several | - | - | -
Taurine diffusion extracellular to periplasm | Taurine [extracellular space] <=> Taurine [periplasm] | several | - | - | -
taurine transport via ABC system, periplasmatic | ATP [cytosol] + H2O [cytosol] + Taurine [periplasm] => ADP [cytosol] + H+ [cytosol] + phosphate [cytosol] + Taurine [cytosol] | several | 3.6.3.36 | - | -
Taurocholate diffusion extracellular to periplasm | taurocholate [extracellular space] <=> taurocholate [periplasm] | several | - | - | -
taurochenodeoxycholate diffusion extracellular to periplasm | taurochenodeoxycholate [extracellular space] <=> taurochenodeoxycholate [periplasm] | several | - | - | -
Taurodeoxycholic acid diffusion extracellular to periplasm | Taurodeoxycholic acid [extracellular space] <=> Taurodeoxycholic acid [periplasm] | several | - | - | -
Troglitazone Glucuronide diffusion extracellular to periplasm | Troglitazone Glucuronide [extracellular space] <=> Troglitazone Glucuronide [periplasm] | several | - | - | -
Glucuronate transport in via proton symport Troglitazone Glucuronide, periplasmatic | H+ [periplasm] + Troglitazone Glucuronide [periplasm] => H+ [cytosol] + Troglitazone Glucuronide [cytosol] | several | - | - | -
beta-glucuronidase reaction product export Troglitazone, periplasmatic | Troglitazone [cytosol] => Troglitazone [periplasm] | several | - | - | -
Troglitazone diffusion extracellular to periplasm | Troglitazone [extracellular space] <=> Troglitazone [periplasm] | several | - | - | -
Tetrahydrofolate secretion, periplasmatic | 5,6,7,8-Tetrahydrofolate [cytosol] => 5,6,7,8-Tetrahydrofolate [periplasm] | several | - | - | -
5,6,7,8-Tetrahydrofolate diffusion extracellular to periplasm | 5,6,7,8-Tetrahydrofolate [extracellular space] <=> 5,6,7,8-Tetrahydrofolate [periplasm] | several | - | - | -
Thiamin diffusion extracellular to periplasm | Thiamin [extracellular space] <=> Thiamin [periplasm] | several | - | - | -
thiamine transport via ABC system, periplasmatic | ATP [cytosol] + H2O [cytosol] + Thiamin [periplasm] => ADP [cytosol] + H+ [cytosol] + phosphate [cytosol] + Thiamin [cytosol] | several | - | - | -
Thiamine export via diffusion, periplasmatic | Thiamin [cytosol] => Thiamin [periplasm] | several | - | - | -
L-threonine diffusion extracellular to periplasm | L-threonine [extracellular space] <=> L-threonine [periplasm] | several | - | - | -
L-threonine reversible transport via proton symport, periplasmatic | H+ [periplasm] + L-threonine [periplasm] <=> H+ [cytosol] + L-threonine [cytosol] | several | - | - | -
beta-glucuronidase reaction product export thiomethyl-sulphoxide-conjugate-acetaminophen, periplasmatic | thiomethyl-sulphoxide-conjugate-acetaminophen [cytosol] => thiomethyl-sulphoxide-conjugate-acetaminophen [periplasm] | several | - | - | -
thiomethyl-sulphoxide-conjugate-acetaminophen diffusion extracellular to periplasm | thiomethyl-sulphoxide-conjugate-acetaminophen [extracellular space] <=> thiomethyl-sulphoxide-conjugate-acetaminophen [periplasm] | several | - | - | -
Thymidine diffusion extracellular to periplasm | Thymidine [extracellular space] <=> Thymidine [periplasm] | several | - | - | -
Thymidine Transport in via Proton Symport Reversible, periplasmatic | H+ [periplasm] + Thymidine [periplasm] <=> H+ [cytosol] + Thymidine [cytosol] | several | - | - | -
beta-glucuronidase reaction product export Tolfenamic Acid 1A, periplasmatic | Tolfenamic Acid 1A [cytosol] => Tolfenamic Acid 1A [periplasm] | several | - | - | -
Tolfenamic Acid 1A diffusion extracellular to periplasm | Tolfenamic Acid 1A [extracellular space] <=> Tolfenamic Acid 1A [periplasm] | several | - | - | -
beta-glucuronidase reaction product export Tolfenamic Acid 1B, periplasmatic | Tolfenamic Acid 1B [cytosol] => Tolfenamic Acid 1B [periplasm] | several | - | - | -
Tolfenamic Acid 1B diffusion extracellular to periplasm | Tolfenamic Acid 1B [extracellular space] <=> Tolfenamic Acid 1B [periplasm] | several | - | - | -
beta-glucuronidase reaction product export Tolfenamic Acid 1X, periplasmatic | Tolfenamic Acid 1X [cytosol] => Tolfenamic Acid 1X [periplasm] | several | - | - | -
Tolfenamic Acid 1X diffusion extracellular to periplasm | Tolfenamic Acid 1X [extracellular space] <=> Tolfenamic Acid 1X [periplasm] | several | - | - | -
beta-glucuronidase reaction product export Tolfenamic Acid 2A, periplasmatic | Tolfenamic Acid 2A [cytosol] => Tolfenamic Acid 2A [periplasm] | several | - | - | -
Tolfenamic Acid 2A diffusion extracellular to periplasm | Tolfenamic Acid 2A [extracellular space] <=> Tolfenamic Acid 2A [periplasm] | several | - | - | -
beta-glucuronidase reaction product export Tolfenamic Acid 2, periplasmatic | Tolfenamic Acid 2 [cytosol] => Tolfenamic Acid 2 [periplasm] | several | - | - | -
Tolfenamic Acid 2 diffusion extracellular to periplasm | Tolfenamic Acid 2 [extracellular space] <=> Tolfenamic Acid 2 [periplasm] | several | - | - | -
beta-glucuronidase reaction product export Tolfenamic Acid 3, periplasmatic | Tolfenamic Acid 3 [cytosol] => Tolfenamic Acid 3 [periplasm] | several | - | - | -
Tolfenamic Acid 3 diffusion extracellular to periplasm | Tolfenamic Acid 3 [extracellular space] <=> Tolfenamic Acid 3 [periplasm] | several | - | - | -
beta-glucuronidase reaction product export Tolfenamic Acid 4, periplasmatic | Tolfenamic Acid 4 [cytosol] => Tolfenamic Acid 4 [periplasm] | several | - | - | -
Tolfenamic Acid 4 diffusion extracellular to periplasm | Tolfenamic Acid 4 [extracellular space] <=> Tolfenamic Acid 4 [periplasm] | several | - | - | -
N-(2-Hydroxymethyl-3-Chlorophenyl)-Anthranilic Acid  diffusion extracellular to periplasm | N-(2-Hydroxymethyl-3-Chlorophenyl)-Anthranilic Acid [extracellular space] <=> N-(2-Hydroxymethyl-3-Chlorophenyl)-Anthranilic Acid [periplasm] | several | - | - | -
Glucuronate transport in via proton symport N-(2-Hydroxymethyl-3-Chlorophenyl)-Anthranilic Acid, periplasmatic | H+ [periplasm] + N-(2-Hydroxymethyl-3-Chlorophenyl)-Anthranilic Acid [periplasm] => H+ [cytosol] + N-(2-Hydroxymethyl-3-Chlorophenyl)-Anthranilic Acid [cytosol] | several | - | - | -
N-(2-Hydroxymethyl-3-Chloro-4-Hydroxyphenyl)-Anthranilic Acid  diffusion extracellular to periplasm | N-(2-Hydroxymethyl-3-Chloro-4-Hydroxyphenyl)-Anthranilic Acid [extracellular space] <=> N-(2-Hydroxymethyl-3-Chloro-4-Hydroxyphenyl)-Anthranilic Acid [periplasm] | several | - | - | -
Glucuronate transport in via proton symport N-(2-Hydroxymethyl-3-Chloro-4-Hydroxyphenyl)-Anthranilic Acid, periplasmatic | H+ [periplasm] + N-(2-Hydroxymethyl-3-Chloro-4-Hydroxyphenyl)-Anthranilic Acid [periplasm] => H+ [cytosol] + N-(2-Hydroxymethyl-3-Chloro-4-Hydroxyphenyl)-Anthranilic Acid [cytosol] | several | - | - | -
N-(2-Formyl-3-Chlorophenyl) Anthranilic Acid  diffusion extracellular to periplasm | N-(2-Formyl-3-Chlorophenyl) Anthranilic Acid [extracellular space] <=> N-(2-Formyl-3-Chlorophenyl) Anthranilic Acid [periplasm] | several | - | - | -
Glucuronate transport in via proton symport N-(2-Formyl-3-Chlorophenyl) Anthranilic Acid, periplasmatic | H+ [periplasm] + N-(2-Formyl-3-Chlorophenyl) Anthranilic Acid [periplasm] => H+ [cytosol] + N-(2-Formyl-3-Chlorophenyl) Anthranilic Acid [cytosol] | several | - | - | -
Tolfenamic Acid M4A diffusion extracellular to periplasm | Tolfenamic Acid M4A [extracellular space] <=> Tolfenamic Acid M4A [periplasm] | several | - | - | -
Glucuronate transport in via proton symport Tolfenamic Acid M4A, periplasmatic | H+ [periplasm] + Tolfenamic Acid M4A [periplasm] => H+ [cytosol] + Tolfenamic Acid M4A [cytosol] | several | - | - | -
N-(2-Methyl-3- Chloro-4-Hydroxyphenyl)-Anthranilic Acid  diffusion extracellular to periplasm | N-(2-Methyl-3- Chloro-4-Hydroxyphenyl)-Anthranilic Acid [extracellular space] <=> N-(2-Methyl-3- Chloro-4-Hydroxyphenyl)-Anthranilic Acid [periplasm] | several | - | - | -
Glucuronate transport in via proton symport N-(2-Methyl-3- Chloro-4-Hydroxyphenyl)-Anthranilic Acid, periplasmatic | H+ [periplasm] + N-(2-Methyl-3- Chloro-4-Hydroxyphenyl)-Anthranilic Acid [periplasm] => H+ [cytosol] + N-(2-Methyl-3- Chloro-4-Hydroxyphenyl)-Anthranilic Acid [cytosol] | several | - | - | -
Tolfenamic Acid M5A diffusion extracellular to periplasm | Tolfenamic Acid M5A [extracellular space] <=> Tolfenamic Acid M5A [periplasm] | several | - | - | -
Glucuronate transport in via proton symport Tolfenamic Acid M5A, periplasmatic | H+ [periplasm] + Tolfenamic Acid M5A [periplasm] => H+ [cytosol] + Tolfenamic Acid M5A [cytosol] | several | - | - | -
Tolfenamic Acid M5B diffusion extracellular to periplasm | Tolfenamic Acid M5B [extracellular space] <=> Tolfenamic Acid M5B [periplasm] | several | - | - | -
Glucuronate transport in via proton symport Tolfenamic Acid M5B, periplasmatic | H+ [periplasm] + Tolfenamic Acid M5B [periplasm] => H+ [cytosol] + Tolfenamic Acid M5B [cytosol] | several | - | - | -
N-(2-Methyl-3-Chloro-5-Hydroxyphenyl)-Anthranilic Acid  diffusion extracellular to periplasm | N-(2-Methyl-3-Chloro-5-Hydroxyphenyl)-Anthranilic Acid [extracellular space] <=> N-(2-Methyl-3-Chloro-5-Hydroxyphenyl)-Anthranilic Acid [periplasm] | several | - | - | -
Glucuronate transport in via proton symport N-(2-Methyl-3-Chloro-5-Hydroxyphenyl)-Anthranilic Acid, periplasmatic | H+ [periplasm] + N-(2-Methyl-3-Chloro-5-Hydroxyphenyl)-Anthranilic Acid [periplasm] => H+ [cytosol] + N-(2-Methyl-3-Chloro-5-Hydroxyphenyl)-Anthranilic Acid [cytosol] | several | - | - | -
beta-glucuronidase reaction product export N-(2-Methyl-3-Chloro-5-Hydroxyphenyl)-Anthranilic Acid, periplasmatic | N-(2-Methyl-3-Chloro-5-Hydroxyphenyl)-Anthranilic Acid [cytosol] => N-(2-Methyl-3-Chloro-5-Hydroxyphenyl)-Anthranilic Acid [periplasm] | several | - | - | -
N-(2-Carboxy-3-Chlorophenyl)-Anthranilic Acid  diffusion extracellular to periplasm | N-(2-Carboxy-3-Chlorophenyl)-Anthranilic Acid [extracellular space] <=> N-(2-Carboxy-3-Chlorophenyl)-Anthranilic Acid [periplasm] | several | - | - | -
Glucuronate transport in via proton symport N-(2-Carboxy-3-Chlorophenyl)-Anthranilic Acid, periplasmatic | H+ [periplasm] + N-(2-Carboxy-3-Chlorophenyl)-Anthranilic Acid [periplasm] => H+ [cytosol] + N-(2-Carboxy-3-Chlorophenyl)-Anthranilic Acid [cytosol] | several | - | - | -
N-(2-Methyl-3-Chloro-4-Metoxyphenyl)-Anthranilic Acid  diffusion extracellular to periplasm | N-(2-Methyl-3-Chloro-4-Metoxyphenyl)-Anthranilic Acid [extracellular space] <=> N-(2-Methyl-3-Chloro-4-Metoxyphenyl)-Anthranilic Acid [periplasm] | several | - | - | -
Glucuronate transport in via proton symport N-(2-Methyl-3-Chloro-4-Metoxyphenyl)-Anthranilic Acid, periplasmatic | H+ [periplasm] + N-(2-Methyl-3-Chloro-4-Metoxyphenyl)-Anthranilic Acid [periplasm] => H+ [cytosol] + N-(2-Methyl-3-Chloro-4-Metoxyphenyl)-Anthranilic Acid [cytosol] | several | - | - | -
beta-glucuronidase reaction product export Tolfenamic Acid, periplasmatic | Tolfenamic Acid [cytosol] => Tolfenamic Acid [periplasm] | several | - | - | -
Tolfenamic Acid diffusion extracellular to periplasm | Tolfenamic Acid [extracellular space] <=> Tolfenamic Acid [periplasm] | several | - | - | -
Telmisartan Glucuronide diffusion extracellular to periplasm | Telmisartan Glucuronide [extracellular space] <=> Telmisartan Glucuronide [periplasm] | several | - | - | -
Glucuronate transport in via proton symport Telmisartan Glucuronide, periplasmatic | H+ [periplasm] + Telmisartan Glucuronide [periplasm] => H+ [cytosol] + Telmisartan Glucuronide [cytosol] | several | - | - | -
beta-glucuronidase reaction product export Telmisartan, periplasmatic | Telmisartan [cytosol] => Telmisartan [periplasm] | several | - | - | -
Telmisartan diffusion extracellular to periplasm | Telmisartan [extracellular space] <=> Telmisartan [periplasm] | several | - | - | -
beta-glucuronidase reaction product export thiomethyl-conjugate-acetaminophen, periplasmatic | thiomethyl-conjugate-acetaminophen [cytosol] => thiomethyl-conjugate-acetaminophen [periplasm] | several | - | - | -
thiomethyl-conjugate-acetaminophen diffusion extracellular to periplasm | thiomethyl-conjugate-acetaminophen [extracellular space] <=> thiomethyl-conjugate-acetaminophen [periplasm] | several | - | - | -
Trimethylamine N-oxide diffusion extracellular to periplasm | Trimethylamine N-oxide [extracellular space] <=> Trimethylamine N-oxide [periplasm] | several | - | - | -
trimethylamine diffusion extracellular to periplasm | trimethylamine [extracellular space] <=> trimethylamine [periplasm] | several | - | - | -
Tolcapone N-Acetyl Amino Glucuronide diffusion extracellular to periplasm | Tolcapone N-Acetyl Amino Glucuronide [extracellular space] <=> Tolcapone N-Acetyl Amino Glucuronide [periplasm] | several | - | - | -
Glucuronate transport in via proton symport Tolcapone N-Acetyl Amino Glucuronide, periplasmatic | H+ [periplasm] + Tolcapone N-Acetyl Amino Glucuronide [periplasm] => H+ [cytosol] + Tolcapone N-Acetyl Amino Glucuronide [cytosol] | several | - | - | -
beta-glucuronidase reaction product export Tolcapone N-Acetyl Amino Metabolite, periplasmatic | Tolcapone N-Acetyl Amino Metabolite [cytosol] => Tolcapone N-Acetyl Amino Metabolite [periplasm] | several | - | - | -
Tolcapone N-Acetyl Amino Metabolite diffusion extracellular to periplasm | Tolcapone N-Acetyl Amino Metabolite [extracellular space] <=> Tolcapone N-Acetyl Amino Metabolite [periplasm] | several | - | - | -
Tolcapone Amine Glucuronide diffusion extracellular to periplasm | Tolcapone Amine Glucuronide [extracellular space] <=> Tolcapone Amine Glucuronide [periplasm] | several | - | - | -
Glucuronate transport in via proton symport Tolcapone Amine Glucuronide, periplasmatic | H+ [periplasm] + Tolcapone Amine Glucuronide [periplasm] => H+ [cytosol] + Tolcapone Amine Glucuronide [cytosol] | several | - | - | -
beta-glucuronidase reaction product export Tolcapone Amine Derivative, periplasmatic | Tolcapone Amine Derivative [cytosol] => Tolcapone Amine Derivative [periplasm] | several | - | - | -
Tolcapone Amine Derivative diffusion extracellular to periplasm | Tolcapone Amine Derivative [extracellular space] <=> Tolcapone Amine Derivative [periplasm] | several | - | - | -
Tolcapone 3-Beta-D-Glucuronide diffusion extracellular to periplasm | Tolcapone 3-Beta-D-Glucuronide [extracellular space] <=> Tolcapone 3-Beta-D-Glucuronide [periplasm] | several | - | - | -
Glucuronate transport in via proton symport Tolcapone 3-Beta-D-Glucuronide, periplasmatic | H+ [periplasm] + Tolcapone 3-Beta-D-Glucuronide [periplasm] => H+ [cytosol] + Tolcapone 3-Beta-D-Glucuronide [cytosol] | several | - | - | -
beta-glucuronidase reaction product export Tolcapone?Ñ?è, periplasmatic | Tolcapone [cytosol] => Tolcapone [periplasm] | several | - | - | -
Tolcapone?Ñ?è diffusion extracellular to periplasm | Tolcapone [extracellular space] <=> Tolcapone [periplasm] | several | - | - | -
beta-glucuronidase reaction product export Tempol Hydroxylamine, periplasmatic | Tempol Hydroxylamine [cytosol] => Tempol Hydroxylamine [periplasm] | several | - | - | -
Tempol Hydroxylamine diffusion extracellular to periplasm | Tempol Hydroxylamine [extracellular space] <=> Tempol Hydroxylamine [periplasm] | several | - | - | -
Tempol 1-O-Glucuronide And 4-O-Glucoside diffusion extracellular to periplasm | Tempol 1-O-Glucuronide And 4-O-Glucoside [extracellular space] <=> Tempol 1-O-Glucuronide And 4-O-Glucoside [periplasm] | several | - | - | -
Glucuronate transport in via proton symport Tempol 1-O-Glucuronide And 4-O-Glucoside, periplasmatic | H+ [periplasm] + Tempol 1-O-Glucuronide And 4-O-Glucoside [periplasm] => H+ [cytosol] + Tempol 1-O-Glucuronide And 4-O-Glucoside [cytosol] | several | - | - | -
Tempol 4-O-Glucuronide diffusion extracellular to periplasm | Tempol 4-O-Glucuronide [extracellular space] <=> Tempol 4-O-Glucuronide [periplasm] | several | - | - | -
Glucuronate transport in via proton symport Tempol 4-O-Glucuronide, periplasmatic | H+ [periplasm] + Tempol 4-O-Glucuronide [periplasm] => H+ [cytosol] + Tempol 4-O-Glucuronide [cytosol] | several | - | - | -
beta-glucuronidase reaction product export Tempol 4-O-Glucoside, periplasmatic | Tempol 4-O-Glucoside [cytosol] => Tempol 4-O-Glucoside [periplasm] | several | - | - | -
Tempol 4-O-Glucoside diffusion extracellular to periplasm | Tempol 4-O-Glucoside [extracellular space] <=> Tempol 4-O-Glucoside [periplasm] | several | - | - | -
Trehalose diffusion extracellular to periplasm | Trehalose [extracellular space] <=> Trehalose [periplasm] | several | - | - | -
trehalose transport via PEP:Pyr PTS, periplasmatic | Phosphoenolpyruvate [cytosol] + Trehalose [periplasm] => Pyruvate [cytosol] + alpha,alpha-Trehalose 6-phosphate [cytosol] | several | 2.7.1.69 | - | -
L-tryptophan diffusion extracellular to periplasm | L-tryptophan [extracellular space] <=> L-tryptophan [periplasm] | several | - | - | -
L-tryptophan reversible transport via proton symport, periplasmatic | H+ [periplasm] + L-tryptophan [periplasm] <=> H+ [cytosol] + L-tryptophan [cytosol] | several | - | - | -
thiomethyl-sulphoxide-acetaminophen-glucuronide diffusion extracellular to periplasm | thiomethyl-sulphoxide-acetaminophen-glucuronide [extracellular space] <=> thiomethyl-sulphoxide-acetaminophen-glucuronide [periplasm] | several | - | - | -
Glucuronate transport in via proton symport thiomethyl-sulphoxide-acetaminophen-glucuronide, periplasmatic | H+ [periplasm] + thiomethyl-sulphoxide-acetaminophen-glucuronide [periplasm] => H+ [cytosol] + thiomethyl-sulphoxide-acetaminophen-glucuronide [cytosol] | several | - | - | -
thiosulfate(2-) diffusion extracellular to periplasm | thiosulfate(2-) [extracellular space] <=> thiosulfate(2-) [periplasm] | several | - | - | -
thiosulfate transport via ABC system, periplasmatic | ATP [cytosol] + H2O [cytosol] + thiosulfate(2-) [periplasm] => ADP [cytosol] + H+ [cytosol] + phosphate [cytosol] + thiosulfate(2-) [cytosol] | several | 3.6.3.25 | - | -
tetradecanoate (n-C14:0) diffusion extracellular to periplasm | tetradecanoate (n-C14:0) [extracellular space] <=> tetradecanoate (n-C14:0) [periplasm] | several | - | - | -
Tetradecanoate transport via proton symport, periplasmatic | H+ [periplasm] + tetradecanoate (n-C14:0) [periplasm] => H+ [cytosol] + tetradecanoate (n-C14:0) [cytosol] | several | - | - | -
L-tyrosine diffusion extracellular to periplasm | L-tyrosine [extracellular space] <=> L-tyrosine [periplasm] | several | - | - | -
L-tyrosine reversible transport via proton symport, periplasmatic | H+ [periplasm] + L-tyrosine [periplasm] <=> H+ [cytosol] + L-tyrosine [cytosol] | several | - | - | -
uracil diffusion extracellular to periplasm | uracil [extracellular space] <=> uracil [periplasm] | several | - | - | -
uracil transport in via proton symport, periplasmatic | H+ [periplasm] + uracil [periplasm] => H+ [cytosol] + uracil [cytosol] | several | - | - | -
Urea diffusion extracellular to periplasm | Urea [extracellular space] <=> Urea [periplasm] | several | - | - | -
Urea Transport via Facilitate Diffusion, periplasmatic | Urea [periplasm] <=> Urea [cytosol] | several | - | - | -
Uridine diffusion extracellular to periplasm | Uridine [extracellular space] <=> Uridine [periplasm] | several | - | - | -
Uridine Transport in via Proton Symport Reversible, periplasmatic | H+ [periplasm] + Uridine [periplasm] <=> H+ [cytosol] + Uridine [cytosol] | several | - | - | -
L-valine diffusion extracellular to periplasm | L-valine [extracellular space] <=> L-valine [periplasm] | several | - | - | -
L-valine transport via ABC system, periplasmatic | ATP [cytosol] + H2O [cytosol] + L-valine [periplasm] => ADP [cytosol] + H+ [cytosol] + phosphate [cytosol] + L-valine [cytosol] | several | - | - | -
L-valine reversible transport via proton symport, periplasmatic | H+ [periplasm] + L-valine [periplasm] <=> H+ [cytosol] + L-valine [cytosol] | several | - | - | -
Xanthine diffusion extracellular to periplasm | Xanthine [extracellular space] <=> Xanthine [periplasm] | several | - | - | -
xanthine transport in via proton symport, periplasmatic | H+ [periplasm] + Xanthine [periplasm] => H+ [cytosol] + Xanthine [cytosol] | several | - | - | -
aldehydo-D-xylose diffusion extracellular to periplasm | aldehydo-D-xylose [extracellular space] <=> aldehydo-D-xylose [periplasm] | several | - | - | -
D-xylose transport via ABC system, periplasmatic | ATP [cytosol] + H2O [cytosol] + aldehydo-D-xylose [periplasm] => ADP [cytosol] + H+ [cytosol] + phosphate [cytosol] + aldehydo-D-xylose [cytosol] | several | - | - | -
D-Xylose Reversible Transport, periplasmatic | aldehydo-D-xylose [periplasm] <=> aldehydo-D-xylose [cytosol] | several | - | - | -
Zinc diffusion extracellular to periplasm | Zinc [extracellular space] <=> Zinc [periplasm] | several | - | - | -
zinc transport via ABC system, periplasmatic | ATP [cytosol] + H2O [cytosol] + Zinc [periplasm] => ADP [cytosol] + H+ [cytosol] + phosphate [cytosol] + Zinc [cytosol] | several | 3.6.3.5 | - | -

Subsystem: Transport, periplasmatic